# Cardiolipin Biosynthesis CL(12:0/a-13:0/i-16:0/i-24:0) (SMP0266401)

Organism: Mus musculus
Category: Metabolite Pathway / Metabolic

## Description
Cardiolipin (CL) is an important component of the inner mitochondrial membrane where it constitutes about 20% of the total lipid composition. It is essential for the optimal function of numerous enzymes that are involved in mitochondrial energy metabolism (Wikipedia). Cardiolipin biosynthesis occurs mainly in the mitochondria, but there also exists an alternative synthesis route for CDP-diacylglycerol that takes place in the endoplasmic reticulum. This second route may supplement this pathway. All membrane-localized enzymes are coloured dark green in the image. First, dihydroxyacetone phosphate (or glycerone phosphate) from glycolysis is used by the cytosolic enzyme glycerol-3-phosphate dehydrogenase [NAD(+)] to synthesize sn-glycerol 3-phosphate. Second, the mitochondrial outer membrane enzyme glycerol-3-phosphate acyltransferase esterifies an acyl-group to the sn-1 position of sn-glycerol 3-phosphate to form 1-acyl-sn-glycerol 3-phosphate (lysophosphatidic acid or LPA). Third, the enzyme 1-acyl-sn-glycerol-3-phosphate acyltransferase converts LPA into phosphatidic acid (PA or 1,2-diacyl-sn-glycerol 3-phosphate) by esterifying an acyl-group to the sn-2 position of the glycerol backbone. PA is then transferred to the inner mitochondrial membrane to continue cardiolipin synthesis. Fourth, magnesium-dependent phosphatidate cytidylyltransferase catalyzes the conversion of PA into CDP-diacylglycerol. Fifth, CDP-diacylglycerol--glycerol-3-phosphate 3-phosphatidyltransferase synthesizes phosphatidylglycerophosphate (PGP). Sixth, phosphatidylglycerophosphatase and protein-tyrosine phosphatase dephosphorylates PGP to form phosphatidylglycerol (PG). Last, cardiolipin synthase catalyzes the synthesis of cardiolipin by transferring a phosphatidyl group from a second CDP-diacylglycerol to PG. It requires a divalent metal cation cofactor.

## References
PMID 3027100, PMID 3755721, PMID 3015943, PMID 1721057, PMID 16682971, PMID 16141072